BILE ACID SYNTHESIS in an organism or community that the file does not name
Subsystem of reduced_model_S22 (LewisLabUCSD/iCHO3K), a genome-scale metabolic model of an organism or community that the file does not name. It holds 71 reactions and 49 genes.

- atp c10h12n5o13p3 + ammonium + xanthosine 5'-phosphate -> amp c10h12n5o7p + 2 proton + diphosphate + gmp c10h12n5o8p in the cytosol. GMP synthase, encoded by Gmps.
- o2 + proton + nicotinamide adenine dinucleotide phosphate - reduced + chsterol c -> h2o + nicotinamide adenine dinucleotide phosphate + 25-hydroxycholesterol in the endoplasmic reticulum. Cholesterol 25-Hydroxylase, encoded by Ch25h.
- nicotinamide adenine dinucleotide phosphate + 25-hydroxycholesterol <-> proton + nicotinamide adenine dinucleotide phosphate - reduced + 7alpha-hydroxycholest-4-en-3-one in the endoplasmic reticulum. Cholest-5-ene-3beta,7alpha-diol:NAD+ 3-oxidoreductase Bile acid biosynthesis EC:1.1.1.181, encoded by Hsd3b7.
- o2 + proton + nicotinamide adenine dinucleotide phosphate - reduced + 7alpha-hydroxycholest-4-en-3-one -> h2o + nicotinamide adenine dinucleotide phosphate + 7alpha,12alpha-dihydroxycholest-4-en-3-one in the endoplasmic reticulum. sterol 12-alpha-hydroxylase (EC 1.14.13.95), encoded by LOC100770995.
- h2o [endoplasmic reticulum] + atp c10h12n5o13p3 [endoplasmic reticulum] + 7alpha,12alpha-dihydroxycholest-4-en-3-one [endoplasmic reticulum] -> proton [endoplasmic reticulum] + adp c10h12n5o10p2 [endoplasmic reticulum] + phosphate [endoplasmic reticulum] + 7alpha,12alpha-dihydroxycholest-4-en-3-one [cytosol]. Active transport, no gene assigned.
- proton + nicotinamide adenine dinucleotide phosphate - reduced + 7alpha,12alpha-dihydroxycholest-4-en-3-one -> nicotinamide adenine dinucleotide phosphate + 7alpha,12alpha-dihydroxy-5beta-cholestan-3-one in the cytosol. aldo-keto reductase family 1, member D1 (delta 4-3-ketosteroid-5-beta-reductase) (EC 1.3.99.6), encoded by Akr1d1.
- proton + nicotinamide adenine dinucleotide - reduced + 7alpha,12alpha-dihydroxy-5beta-cholestan-3-one -> nicotinamide adenine dinucleotide + 3alpha,7alpha,12alpha-trihydroxy-5beta-cholestane in the cytosol. aldo-keto reductase family 1, member C4 (chlordecone reductase; 3-alpha hydroxysteroid dehydrogenase, type I; dihydrodiol dehydrogenase 4) (EC 1.1.1.50), encoded by LOC100770100.
- proton + o2 + nicotinamide adenine dinucleotide phosphate - reduced + 3alpha,7alpha,12alpha-trihydroxy-5beta-cholestane <-> h2o + nicotinamide adenine dinucleotide phosphate + 5beta-Cholestane-3alpha,7alpha,12alpha,26-tetrol in the cytosol. GapFill-R04807, encoded by LOC100751584.
- nicotinamide adenine dinucleotide + 5beta-Cholestane-3alpha,7alpha,12alpha,26-tetrol <-> proton + nicotinamide adenine dinucleotide - reduced + (25R)-3alpha,7alpha,12alpha-trihydroxy-5beta-cholestan-26-al in the cytosol. RE2625, no gene assigned.
- 2 proton + nicotinamide adenine dinucleotide - reduced + 3alpha,7alpha,12alpha-trihydroxy-5beta-cholestanoate <-> h2o + nicotinamide adenine dinucleotide + (25R)-3alpha,7alpha,12alpha-trihydroxy-5beta-cholestan-26-al in the cytosol. Aldehyde Dehydrogenase (NAD+), encoded by Aldh9a1 or LOC100757371.
- (25r)-3alpha,7alpha,12alpha-trihydroxy-5beta-cholestan-26-oyl coenzyme a -> (25s)-3alpha,7alpha,12alpha-trihydroxy-5beta-cholestan-26-oyl coenzyme a in the mitochondrion. Alpha-Methylacyl Coenzyme A Racemase, encoded by LOC100758278.
- o2 + (25s)-3alpha,7alpha,12alpha-trihydroxy-5beta-cholestan-26-oyl coenzyme a -> hydrogen peroxide + 3alpha,7alpha,12alpha-trihydroxy-5beta-cholest-24-enoyl coenzyme a in the mitochondrion. Acyl Coenzyme A Oxidase, encoded by Acox3 or Acox1.
- coenzyme a + 3a,7a,12a-trihydroxy-5b-24-oxocholestanoyl coenzyme a -> propanoyl-coa + choloyl-coa(4-) in the mitochondrion. Propanoyl Coenzyme A C-Acyltransferase, encoded by LOC100754813 or Scp2 or Myo5b.
- h2o + choloyl-coa(4-) <-> coenzyme a + proton + cholate c in the mitochondrion. RE1834, encoded by LOC100772859 or Acot7.
- h2o + propanoyl-coa -> coenzyme a + proton + propionate (n-c3:0) in the mitochondrion. RE2649, encoded by LOC100753522 or Acot7.
- nicotinamide adenine dinucleotide + 7-alpha,24(s)-dihydroxycholesterol -> proton + nicotinamide adenine dinucleotide - reduced + 7alpha,24-dihydroxycholest-4-en-3-one in the cytosol. Cholest-5-Ene-3Beta, 7Alpha-Diol 3Beta-Dehydrogenase, encoded by Hsd3b7.
- proton + o2 + nicotinamide adenine dinucleotide phosphate - reduced + 7alpha,24-dihydroxycholest-4-en-3-one -> h2o + nicotinamide adenine dinucleotide phosphate + 4-cholesten-7',12',24-triol-3-one in the cytosol. 7Alpha-Hydroxycholest-4-En-3-One 12Alpha-Hydroxylase, encoded by LOC100770995.
- proton + nicotinamide adenine dinucleotide phosphate - reduced + 4-cholesten-7',12',24-triol-3-one -> nicotinamide adenine dinucleotide phosphate + 7alpha,24-Dihydroxy-5beta-cholestan-3-one in the cytosol. Delta4-3-Oxosteroid 5Beta-Reductase, encoded by Akr1d1.
- proton + nicotinamide adenine dinucleotide phosphate - reduced + 7alpha,24-Dihydroxy-5beta-cholestan-3-one -> nicotinamide adenine dinucleotide phosphate + 5beta-cholestan-3alpha,7alpha,12alpha,24(s)-tetrol in the cytosol. 3Alpha-Hydroxysteroid 3-Dehydrogenase (Si-Specific), encoded by LOC100770100.
- proton + nicotinamide adenine dinucleotide phosphate - reduced + 7alpha,24-Dihydroxy-5beta-cholestan-3-one -> nicotinamide adenine dinucleotide phosphate + 5beta-cholestane-3alpha,7alpha,24-triol in the cytosol. 3Alpha-Hydroxysteroid 3-Dehydrogenase (Si-Specific), encoded by LOC100770100.
- 5 proton + 3 o2 + 6 reduced + 5beta-cholestan-3alpha,7alpha,12alpha,24(s)-tetrol -> 4 h2o + 6 oxidized + 5beta-cholestan-3alpha,7alpha,12alpha,24(s),27-pentol in the mitochondrion. Cholestanetriol 26-Monooxygenase, encoded by LOC100751584.
- 5 proton + 3 o2 + 6 reduced + 5beta-cholestan-3alpha,7alpha,12alpha,24(s),27-pentol -> 4 h2o + 6 oxidized + 3alpha,7alpha,12alpha,24-tetrahydroxy-5beta-cholestan-26-al in the mitochondrion. Cholestanetriol 26-Monooxygenase, encoded by LOC100751584.
- 5 proton + 3 o2 + 6 reduced + 3alpha,7alpha,12alpha,24-tetrahydroxy-5beta-cholestan-26-al -> 4 h2o + 6 oxidized + tetrahca in the mitochondrion. Cholestanetriol 26-Monooxygenase, encoded by LOC100751584.
- 5 proton [cytosol] + 3 o2 [cytosol] + 3alpha,7alpha,26-trihydroxy-5beta-cholestane [mitochondrion] + 6 reduced [cytosol] <-> 4 h2o [mitochondrion] + 6 oxidized [mitochondrion] + 3alpha,7alpha-dihydroxy-5beta-cholestan-26-al [mitochondrion]. RE1804M, encoded by LOC100751584.
- 5 proton [cytosol] + 3 o2 [cytosol] + 6 reduced [cytosol] + 5beta-Cholestane-3alpha,7alpha,12alpha,26-tetrol [mitochondrion] <-> 4 h2o [mitochondrion] + 6 oxidized [mitochondrion] + (25R)-3alpha,7alpha,12alpha-trihydroxy-5beta-cholestan-26-al [mitochondrion]. RE2625M, encoded by LOC100751584.
- 5 proton + 3 o2 + 6 reduced + (25R)-3alpha,7alpha,12alpha-trihydroxy-5beta-cholestan-26-al <-> 4 h2o + 3alpha,7alpha,12alpha-trihydroxy-5beta-cholestanoate + 6 oxidized in the mitochondrion. RE2626M, encoded by LOC100751584.
- h2o + nicotinamide adenine dinucleotide phosphate + 3alpha,7alpha,12alpha-trihydroxy-5beta-cholestan-26-al <-> 2 proton + nicotinamide adenine dinucleotide phosphate - reduced + 3alpha,7alpha,12alpha-trihydroxy-5beta-cholestanoate in the mitochondrion. 5-beta-cholestane-3-alpha,7-alpha,12-alpha-triol 27-hydroxylase (EC 1.14.13.15), encoded by LOC100751584 and Fdx1 and Fdxr.
- 2 proton + nicotinamide adenine dinucleotide - reduced + 3alpha,7alpha,12alpha-trihydroxy-5beta-cholestanoate -> h2o + nicotinamide adenine dinucleotide + (25R)-3alpha,7alpha,12alpha-trihydroxy-5beta-cholestan-26-al in the mitochondrion. Aldehyde Dehydrogenase (NAD+), encoded by Aldh2 or Aldh1b1 or Aldh7a1.
- h2o + nicotinamide adenine dinucleotide phosphate + 3alpha,7alpha-dihydroxy-5beta-cholestan-26-al <-> 2 proton + nicotinamide adenine dinucleotide phosphate - reduced + 3alpha,7alpha-dihydroxy-5beta-cholestanate in the mitochondrion. RE1807, encoded by LOC100751584 and Fdx1 and Fdxr.
- 5 proton + 3 o2 + 6 reduced + 5beta-cholestane-3alpha,7alpha,24-triol -> 4 h2o + 6 oxidized + 5beta-cholestane-3alpha,7alpha,24,26-tetrol in the mitochondrion. Cholestanetriol 26-Monooxygenase, encoded by LOC100751584.
- 5 proton + 3 o2 + 6 reduced + 5beta-cholestane-3alpha,7alpha,24,26-tetrol -> 4 h2o + 6 oxidized + 3alpha,7alpha,24-trihydroxy-5beta-cholestan-26-al in the mitochondrion. Cholestanetriol 26-Monooxygenase, encoded by LOC100751584.
- 5 proton + 3 o2 + 6 reduced + 3alpha,7alpha,24-trihydroxy-5beta-cholestan-26-al -> 4 h2o + 6 oxidized + 3,7,24thca in the mitochondrion. Cholestanetriol 26-Monooxygenase, encoded by LOC100751584.
- atp c10h12n5o13p3 + coenzyme a + tetrahca -> amp c10h12n5o7p + diphosphate + h2o + 25(r)tetrahca coenzyme a in the cytosol. Cholate Coenzyme A Ligase, encoded by Slc27a5 or Slc27a2.
- atp c10h12n5o13p3 + proton + coenzyme a + hydroxide ion ho + 3,7,24thca -> amp c10h12n5o7p + diphosphate + h2o + 3,7,24thca coenzyme a in the cytosol. Cholate Coenzyme A Ligase, encoded by Slc27a5 or Slc27a2.
- 25(r)tetrahca coenzyme a -> 3alpha,7alpha,12alpha,24-tetrahydroxy-5beta-cholestanoyl-coa in the peroxisome. Alpha-Methylacyl Coenzyme A Racemase, encoded by LOC100758278.
- nicotinamide adenine dinucleotide + 3alpha,7alpha,12alpha,24-tetrahydroxy-5beta-cholestanoyl-coa -> proton + nicotinamide adenine dinucleotide - reduced + 3alpha,7alpha,12alpha-trihydroxy-5beta-24-oxocholestanoyl-coa in the peroxisome. hydroxysteroid (17-beta) dehydrogenase 4, encoded by Hsd17b4.
- coenzyme a + 3alpha,7alpha,12alpha-trihydroxy-5beta-24-oxocholestanoyl-coa -> choloyl-coa(4-) + propanoyl-coa in the peroxisome. peroxisomal thiolase 2 (EC 2.3.1.176), encoded by Scp2.
- h2o + choloyl-coa(4-) <-> proton + coenzyme a + cholate c in the peroxisome. RE1834, encoded by LOC100761464 or LOC100773433 or Baat.
- 4 proton + chenodeoxycholoyl coenzyme a + propanoyl-coa -> h2o + coenzyme a + 3alpha,7alpha-dihydroxy-5beta-cholestanoyl-coa in the peroxisome. Propanoyl Coenzyme A:Acetyl Coenzyme A C-Acyltransferase Bile Acid Biosynthesis, encoded by (Acaa2 and Hadhb) or (Hadhb and LOC100754813).
- 0.5 o2 + 3alpha,7alpha-dihydroxy-5beta-cholestanoyl-coa -> h2o + 3alpha,7alpha-dihydroxy-5beta-cholest-24-enoyl-coa in the peroxisome. alpha-methylacyl-CoA oxidase, encoded by Acox2 or LOC100758278.
- h2o + 3alpha,7alpha-dihydroxy-5beta-cholest-24-enoyl-coa -> 3alpha,7alpha,24-trihydroxy-5beta-cholestanoyl-coa in the peroxisome. 3Alpha, 7Alpha, 12Alpha-Trihydroxy-5Beta-Cholest-24-Enoyl Coenzyme A Hydratase, encoded by Hsd17b4.
- o2 + 2 proton + 2 nicotinamide adenine dinucleotide phosphate - reduced + 3alpha,7alpha,24-trihydroxy-5beta-cholestanoyl-coa -> 3 h2o + 2 nicotinamide adenine dinucleotide phosphate + 3alpha,7alpha-dihydroxy-5beta-cholest-24-enoyl-coa in the peroxisome. Hydroxysteroid (17-Beta) Dehydrogenase 4, encoded by Hsd17b4.
- h2o + nicotinamide adenine dinucleotide phosphate + 3alpha,7alpha-dihydroxy-5beta-cholest-24-enoyl-coa -> proton + nicotinamide adenine dinucleotide phosphate - reduced + 3alpha,7alpha-dihydroxy-5beta-24-oxocholestanoyl-coa in the peroxisome. hydroxysteroid (17-beta) dehydrogenase 4, encoded by Hsd17b4.
- coenzyme a + 3alpha,7alpha-dihydroxy-5beta-24-oxocholestanoyl-coa -> chenodeoxycholoyl coenzyme a + propanoyl-coa in the peroxisome. peroxisomal thiolase 2, encoded by Scp2.
- taurine c2h7no3s + chenodeoxycholoyl coenzyme a <-> coenzyme a + taurochenodeoxycholate in the peroxisome. bile acid Coenzyme A: amino acid N-acyltransferase (EC 2.3.1.65), encoded by Baat.
- h2o + propanoyl-coa <-> proton + coenzyme a + propionate in the peroxisome. RE2649, encoded by LOC100761464 or LOC100773433 or Baat.
- nicotinamide adenine dinucleotide + 3alpha,7alpha,24-trihydroxy-5beta-cholestanoyl-coa -> proton + nicotinamide adenine dinucleotide - reduced + 3alpha,7alpha-dihydroxy-24-oxo-5beta-cholestanoyl coenzyme a in the peroxisome. 3Alpha, 7Alpha, 12Alpha-Trihydroxy-5Beta-Cholest-24-Enoyl Coenzyme A Hydratase, encoded by Hsd17b4.
- coenzyme a + 3alpha,7alpha-dihydroxy-24-oxo-5beta-cholestanoyl coenzyme a -> chenodeoxycholoyl coenzyme a + propanoyl-coa in the peroxisome. Propanoyl Coenzyme A C-Acyltransferase, encoded by LOC100754813 or Scp2 or Myo5b.
- 3alpha,7alpha-dihydroxy-5beta-cholestanoyl-coa <-> 25(s)dhca coenzyme a in the peroxisome. Alpha-Methylacyl Coenzyme A Racemase, encoded by LOC100758278.
- o2 + 25(s)dhca coenzyme a -> hydrogen peroxide + 3alpha,7alpha-dihydroxy-5beta-cholest-24-enoyl-coa in the peroxisome. 3Alpha, 7Alpha, 12Alpha-Trihydroxy-5Beta-Cholestanoyl Coenzyme A 24-Hydroxylase, encoded by Acox2.
- o2 + coenzyme a + 3alpha,7alpha-dihydroxy-5beta-cholestanoyl-coa -> h2o + chenodeoxycholoyl coenzyme a + propanoyl-coa in the peroxisome. Propionyl Coenzyme A C2-Trimethyltridecanoyltransferase, encoded by Scp2.
- 3,7,24thca coenzyme a -> 3alpha,7alpha,24-trihydroxy-5beta-cholestanoyl-coa in the peroxisome. Alpha-Methylacyl Coenzyme A Racemase, encoded by LOC100758278.
- nicotinamide adenine dinucleotide phosphate + 5beta-Cholestane-3alpha,7alpha,12alpha,26-tetrol -> proton + nicotinamide adenine dinucleotide phosphate - reduced + 3alpha,7alpha,12alpha-trihydroxy-5beta-cholestan-26-al in the mitochondrion. 5-beta-cholestane-3-alpha,7-alpha,12-alpha-triol 27-hydroxylase, encoded by LOC100751584 and Fdx1 and Fdxr.
- proton + o2 + nicotinamide adenine dinucleotide phosphate - reduced + 3alpha,7alpha-dihydroxy-5beta-cholestane -> h2o + nicotinamide adenine dinucleotide phosphate + 3alpha,7alpha,26-trihydroxy-5beta-cholestane in the mitochondrion. 5-beta-cytochrome P450, family 27, subfamily A, polypeptide 1 (EC 1.14.13.15), encoded by LOC100751584 and Fdx1 and Fdxr.
- o2 + proton + nicotinamide adenine dinucleotide phosphate - reduced + chsterol c -> h2o + nicotinamide adenine dinucleotide phosphate + 24-hydroxycholesterol in the endoplasmic reticulum. cytochrome P450, family 46, subfamily A, polypeptide 1 (EC 1.14.13.98), encoded by LOC100769865 and Por.
- o2 + proton + nicotinamide adenine dinucleotide phosphate - reduced + 24-hydroxycholesterol -> h2o + nicotinamide adenine dinucleotide phosphate + 7-alpha,24(s)-dihydroxycholesterol in the endoplasmic reticulum. oxysterol 7-alpha-hydroxylase (EC 1.14.13.99), encoded by LOC100759356 and Por.
- nicotinamide adenine dinucleotide + 3alpha,7alpha,26-trihydroxy-5beta-cholestane <-> proton + nicotinamide adenine dinucleotide - reduced + 3alpha,7alpha-dihydroxy-5beta-cholestan-26-al in the cytosol. alcohol dehydrogenase Bile acid biosynthesis EC:1.1.1.1, encoded by LOC100767061 or Adh7 or Adh5.
- h2o + nicotinamide adenine dinucleotide + 3alpha,7alpha-dihydroxy-5beta-cholestan-26-al <-> 2 proton + nicotinamide adenine dinucleotide - reduced + 3alpha,7alpha-dihydroxy-5beta-cholestanate in the cytosol. 3Alpha, 7Alpha-Dihydroxy-5Beta-Cholestan-26-Al:NAD+ Oxidoreductase Bile Acid Biosynthesis, encoded by LOC100757658 or Aldh2 or Aldh1b1 or Aldh9a1 or Aldh7a1.
- nicotinamide adenine dinucleotide + 20-hydroxycholesterol <-> proton + nicotinamide adenine dinucleotide - reduced + 7alpha-hydroxycholest-4-en-3-one in the mitochondrion. RE1796, encoded by LOC100770922.
- 2 nicotinamide adenine dinucleotide phosphate + 3alpha,7alpha-dihydroxy-5beta-cholestane <-> 2 proton + 2 nicotinamide adenine dinucleotide phosphate - reduced + 7alpha-hydroxycholest-4-en-3-one in the mitochondrion. RE1810, no gene assigned.
- h2o + chenodeoxycholoyl coenzyme a -> proton + coenzyme a + chenodeoxycholate in the cytosol. RE1835 (EC 3.1.2.27), encoded by Acot6 or LOC100753824 or Baat.
- proton + o2 + nicotinamide adenine dinucleotide phosphate - reduced + chenodeoxycholate -> 2 h2o + nicotinamide adenine dinucleotide phosphate + 7-ketolithocholate in the cytosol. Formation of 7-Ketolithocholate, encoded by Hsd17b10.
- taurine c2h7no3s + chenodeoxycholoyl coenzyme a <-> coenzyme a + taurochenodeoxycholate in the cytosol. RE1845 (EC 2.3.1.65), encoded by Baat.
- h2o + propanoyl-coa <-> proton + coenzyme a + propionate (n-c3:0) in the cytosol. Palmitoyl Coenzyme A Hydrolase, encoded by LOC100753259 or LOC100753824 or Acot7 or Baat or LOC100756541 or Them5 or Them4 or LOC100772859 or LOC100773433 or LOC118238884.
- coenzyme a + atp c10h12n5o13p3 + 3alpha,7alpha-dihydroxy-5beta-cholestanate -> diphosphate + amp c10h12n5o7p + 3alpha,7alpha-dihydroxy-5beta-cholestanoyl-coa in the peroxisome. Very-long-chain-fatty-acid-CoA ligase (EC 6.2.1.7), encoded by Slc27a2.
- coenzyme a + atp c10h12n5o13p3 + 3alpha,7alpha,12alpha-trihydroxy-5beta-cholestanoate -> diphosphate + amp c10h12n5o7p + 3alpha,7alpha,12alpha-trihydroxy-5beta-cholestanoyl-coa in the peroxisome. Very-long-chain-fatty-acid-CoA ligase (EC 6.2.1.7), encoded by Slc27a2.
- 3alpha,7alpha,12alpha-trihydroxy-5beta-cholestanoyl-coa -> 3alpha,7alpha,12alpha-trihydroxy-5beta-cholestanoyl-coa(s) in the peroxisome. alpha-methylacyl-CoA racemase, encoded by LOC100758278.
- o2 + flavin adenine dinucleotide reduced + 3alpha,7alpha,12alpha-trihydroxy-5beta-cholestanoyl-coa(s) -> 2 h2o + flavin adenine dinucleotide oxidized + 3alpha,7alpha,12alpha-trihydroxy-5beta-cholest-24-enoyl-coa in the peroxisome. acyl-Coenzyme A oxidase 2, branched chain, encoded by Acox2.
- h2o + 3alpha,7alpha,12alpha-trihydroxy-5beta-cholest-24-enoyl-coa -> 3alpha,7alpha,12alpha,24-tetrahydroxy-5beta-cholestanoyl-coa in the peroxisome. (24R,25R)-3alpha,7alpha,12alpha,24-tetrahydroxy-5beta-cholestanoyl- CoA hydro-lyase, encoded by Hsd17b4.
- h2o + nicotinamide adenine dinucleotide phosphate + 3alpha,7alpha,12alpha-trihydroxy-5beta-cholest-24-enoyl-coa -> proton + nicotinamide adenine dinucleotide phosphate - reduced + 3alpha,7alpha,12alpha-trihydroxy-5beta-24-oxocholestanoyl-coa in the peroxisome. hydroxysteroid (17-beta) dehydrogenase 4, encoded by Hsd17b4.
- o2 + 3alpha,7alpha,12alpha-trihydroxy-5beta-cholestanoyl-coa -> hydrogen peroxide + 3alpha,7alpha,12alpha-trihydroxy-5beta-cholest-24-enoyl-coa in the peroxisome. acyl-Coenzyme A dehydrogenase family, member 9 Bile acid biosynthesis EC:1.3.3.6, encoded by Acad9.